Lactobacillus parakefiri DSM 10551 (Tjmoutinho/Lactobacillus): Nicotinate and nicotinamide metabolism
Organism: Lentilactobacillus parakefiri DSM 10551
13 reactions and 26 genes.
The model file names no subsystems; reactions are grouped by the subsystem or pathway that their identifiers have in BiGG, VMH, KEGG or MetaCyc, so a group may be only a fragment of its pathway.

1. NADPH:NAD+ oxidoreductase (B-specific) (rxn00083_c), EC 1.6.1.1, 1.6.1.2, 1.6.1.3
   NAD + NADPH <=> NADH + NADP  (cytosol)
   Genes: (1423787_._3_._peg_._2574 or 1423787_._3_._peg_._2575) or 1423787_._3_._peg_._2576

2. ATP:NAD+ 2'-phosphotransferase (rxn00077_c), EC 2.7.1.23
   ATP + NAD <=> NADP + ADP + H+  (cytosol)
   Genes: 1423787_._3_._peg_._4144 or 1423787_._3_._peg_._5020

3. Nicotinate D-ribonucleotide phosphohydrolase (rxn02400_c), EC 3.1.3.5
   H2O + Nicotinate ribonucleotide => Phosphate + Nicotinate D-ribonucleoside  (cytosol)
   Genes: 1423787_._3_._peg_._2940 or 1423787_._3_._peg_._3382 or 1423787_._3_._peg_._4911

4. Nicotinate D-ribonucleoside:orthophosphate ribosyltransferase (rxn01647_c), EC 2.4.2.1
   Phosphate + Nicotinate D-ribonucleoside <=> H+ + Niacin + Ribose 1-phosphate  (cytosol)
   Genes: 1423787_._3_._peg_._2856

5. Nicotinate D-ribonucleotide:diphosphate phosphoribosyltransferase (rxn01265_c), EC 2.4.2.11
   PPi + Nicotinate ribonucleotide <=> PRPP + Niacin  (cytosol)
   Genes: 1423787_._3_._peg_._1853 or 1423787_._3_._peg_._2803 or 1423787_._3_._peg_._3106 or 1423787_._3_._peg_._4671

6. Nicotinate-nucleotide:pyrophosphate phosphoribosyltransferase (carboxylating) (rxn02402_c), EC 2.4.2.19
   H+ + PRPP + Quinolinate => CO2 + PPi + Nicotinate ribonucleotide  (cytosol)
   Genes: (1423787_._3_._peg_._2227 or 1423787_._3_._peg_._2402) or (1423787_._3_._peg_._2873 or 1423787_._3_._peg_._4871)

7. ATP:nicotinamide-nucleotide adenylyltransferase (rxn02155_c), EC 2.7.7.1, 2.7.7.18
   ATP + Nicotinate ribonucleotide <=> PPi + Deamido-NAD  (cytosol)
   Genes: (1423787_._3_._peg_._272 or 1423787_._3_._peg_._3547) or (1423787_._3_._peg_._272 or 1423787_._3_._peg_._3547)

8. deamido-NAD+:ammonia ligase (AMP-forming) (rxn00138_c), EC 6.3.1.5, 6.3.5.1
   ATP + NH3 + Deamido-NAD => NAD + PPi + AMP + 2 H+  (cytosol)
   Genes: 1423787_._3_._peg_._2802 or 1423787_._3_._peg_._4672

9. N-Ribosylnicotinamide:orthophosphate ribosyltransferase (rxn01646_c), EC 2.4.2.1
   Phosphate + N-Ribosylnicotinamide <=> H+ + Nicotinamide + Ribose 1-phosphate  (cytosol)
   Genes: 1423787_._3_._peg_._2856

10. Nicotinamide amidohydrolase (rxn00938_c), EC 3.5.1.19, 3.5.1.4
   H2O + Nicotinamide => NH3 + Niacin  (cytosol)
   Genes: 1423787_._3_._peg_._3320 or 1423787_._3_._peg_._3917

11. Nicotinamide ribonucleotide phosphohydrolase (rxn01670_c), EC 3.1.3.5
   H2O + Nicotinamide ribonucleotide => Phosphate + N-Ribosylnicotinamide  (cytosol)
   Genes: 1423787_._3_._peg_._2940 or 1423787_._3_._peg_._3382 or 1423787_._3_._peg_._4911

12. ATP:N-ribosylnicotinamide 5'-phosphotransferase (rxn01671_c), EC 2.7.1.22
   ATP + N-Ribosylnicotinamide <=> ADP + H+ + Nicotinamide ribonucleotide  (cytosol)
   Genes: 1423787_._3_._peg_._1736 or 1423787_._3_._peg_._3985 or 1423787_._3_._peg_._4350

13. ATP:nicotinamide-nucleotide adenylyltransferase (rxn00105_c), EC 2.7.7.1, 2.7.7.18
   ATP + Nicotinamide ribonucleotide <=> NAD + PPi  (cytosol)
   Genes: 1423787_._3_._peg_._272 or 1423787_._3_._peg_._3547

Genes: 1423787_._3_._peg_._2940, 1423787_._3_._peg_._3382, 1423787_._3_._peg_._4911, 1423787_._3_._peg_._2227, 1423787_._3_._peg_._2402, 1423787_._3_._peg_._2873, 1423787_._3_._peg_._4871, 1423787_._3_._peg_._3320, 1423787_._3_._peg_._3917, 1423787_._3_._peg_._272, 1423787_._3_._peg_._3547, 1423787_._3_._peg_._2856, 1423787_._3_._peg_._2574, 1423787_._3_._peg_._2575, 1423787_._3_._peg_._2576, 1423787_._3_._peg_._1853, 1423787_._3_._peg_._2803, 1423787_._3_._peg_._3106, 1423787_._3_._peg_._4671, 1423787_._3_._peg_._1736, 1423787_._3_._peg_._3985, 1423787_._3_._peg_._4350, 1423787_._3_._peg_._4144, 1423787_._3_._peg_._5020, 1423787_._3_._peg_._2802, 1423787_._3_._peg_._4672